CoA synthesis in Streptococcus pneumoniae MLV 016
Subsystem of AGORA2 Streptococcus pneumoniae MLV 016, a genome-scale metabolic model of Streptococcus pneumoniae MLV 016, version 2.01. It holds 9 reactions and 8 genes.

1. acyl-carrier protein synthase, EC 2.7.8.7
   apoprotein + Coenzyme A -> acyl carrier protein + proton + adenosine 3,5-bismonophosphate(4-)  (cytosol)
   Genes: SPMLV016_RS05935
   MetaNetX MNXR81542

2. 2 dehydropantoate 2 reductase, EC 1.1.1.169
   2-Dehydropantoate + proton + Nicotinamide adenine dinucleotide phosphate - reduced <-> Nicotinamide adenine dinucleotide phosphate + (R)-Pantoate  (cytosol)
   Genes: SPMLV016_RS12965
   MetaNetX MNXR1788

3. Pantothenate Kinase, EC 2.7.1.33
   ATP + (R)-Pantothenate -> D-4-Phosphopantothenate + ADP + proton  (cytosol)
   Genes: 453366.3.563_7.peg
   Rhea 16376; KEGG R03018; MetaNetX MNXR103050

4. Phosphopantothenate-Cysteine Ligase, EC 6.3.2.-, 6.3.2.5
   D-4-Phosphopantothenate + ATP + L-cysteine -> N-((R)-4-Phosphopantothenoyl)-L-cysteine + AMP + proton + Diphosphate  (cytosol)
   Genes: SPMLV016_RS14720
   Rhea 25159; KEGG R04230; MetaNetX MNXR103120

5. Phosphopantothenoylcysteine Decarboxylase, EC 4.1.1.36
   N-((R)-4-Phosphopantothenoyl)-L-cysteine + proton -> Carbon dioxide + Pantetheine 4-phosphate  (cytosol)
   Genes: 453366.3.2247.peg
   Rhea 16796; KEGG R03269; MetaNetX MNXR103098

6. Phosphopantetheine Adenylyltransferase (Ec 2.7.7.3)
   ATP + proton + Pantetheine 4-phosphate -> Dephospho-CoA + Diphosphate  (cytosol)
   Genes: 453366.3.1659_15.peg
   MetaNetX MNXR4514

7. Dephospho Coenzyme A Kinase, EC 2.7.1.24
   ATP + Dephospho-CoA -> ADP + Coenzyme A + proton  (cytosol)
   Genes: 453366.3.706_12.peg
   Rhea 18248; KEGG R00130; MetaNetX MNXR97762

8. ATP:Pantothenate 4-Phosphotransferase, EC 2.7.1.33
   ATP + pantetheine <-> ADP + proton + Pantetheine 4-phosphate  (cytosol)
   Genes: 453366.3.563_7.peg
   MetaNetX MNXR5843

9. (R)-4-Phosphopantothenate:L-Cysteine Ligase Ec:6.3.2.5
   D-4-Phosphopantothenate + CTP + L-cysteine -> N-((R)-4-Phosphopantothenoyl)-L-cysteine + CMP + proton + Diphosphate  (cytosol)
   Genes: 453366.3.2246.peg
   MetaNetX MNXR4400